One subsystem of ecoli_k12_genome (kshitijtandon/fisabio-gapseq-workshop), a genome-scale metabolic model of an organism or community that the file does not name: 4 reactions and 2 genes.

- H2O + alpha-Ribazole 5'-phosphate → Phosphate + alpha-Ribazole in the cytosol. alpha-ribazole 5-phosphate phosphatase (EC 3.1.3.73), encoded by NP_415171.1.
- alpha-Ribazole + Adenosylcobinamide-GDP ⇌ H+ + GMP + Calomide in the cytosol. Adenosylcobalamin 5'-phosphate synthase (EC 2.7.8.26), encoded by NP_416496.1.
- Adenosylcobinamide-GDP + N1-(5-Phospho-alpha-D-ribosyl)-5-hydroxybenzimidazole → H+ + GMP + Coalpha-[alpha-(5-hydroxybenzimidazolyl)]-Cobeta-adenosylcobamide 5'-phosphate in the cytosol. adenosylcobinamide-GDP ribazoletransferase (EC 2.7.8.26), encoded by NP_416496.1.
- H2O + Coalpha-[alpha-(5-hydroxybenzimidazolyl)]-Cobeta-adenosylcobamide 5'-phosphate → Phosphate + Coalpha-[alpha-(5-hydroxybenzimidazolyl)]-Cobeta-adenosylcobamide in the cytosol. adenosylcobalamin/?-ribazole phosphatase (EC 3.1.3.73), encoded by NP_415171.1.

Genes: NP_415171.1, NP_416496.1

Subsystem: phenyl adenosylcobamide biosynthesis from adenosylcobinamide-GDP